Organism: Thermus thermophilus (strain ATCC 27634 / DSM 579 / HB8)
Category: Metabolite Pathway / Metabolic
Propagated by homology from SMP0641349

Description:
Phospholipids are membrane components in E. coli. The major phospholipids of E. coli are phosphatidylethanolamine, phosphatidylglycerol, and cardiolipin. All phospholipids contain sn-glycerol-3-phosphate esterified with fatty acids at the sn-1 and sn-2 positions. The reaction starts from a glycerone phosphate (dihydroxyacetone phosphate) produced in glycolysis. The glycerone phosphate is transformed into an sn-glycerol 3-phosphate (glycerol 3 phosphate) by NADPH-driven glycerol-3-phosphate dehydrogenase. sn-Glycerol 3-phosphate is transformed to a 1-acyl-sn-glycerol 3-phosphate (lysophosphatidic acid). This can be achieved by an sn-glycerol-3-phosphate acyltransferase that interacts either with a long-chain acyl-CoA or with an acyl-[acp]. The 1-acyl-sn-glycerol 3-phosphate is transformed into a 1,2-diacyl-sn-glycerol 3-phosphate (phosphatidic acid) through a 1-acylglycerol-3-phosphate O-acyltransferase. This compound is then converted into a CPD-diacylglycerol through a CTP phosphatidate cytididyltransferase. CPD-diacylglycerol can be transformed either into an L-1-phosphatidylserine or an L-1-phosphatidylglycerol-phosphate through a phosphatidylserine synthase or a phosphatidylglycerophosphate synthase, respectively. The L-1-phosphatidylserine transforms into L-1-phosphatidylethanolamine through a phosphatidylserine decarboxylase. On the other hand, L-1-phosphatidylglycerol-phosphate gets transformed into an L-1-phosphatidyl-glycerol through a phosphatidylglycerophosphatase. These 2 products combine to produce a cardiolipin and an ethanolamine. The L-1 phosphatidyl-glycerol can also interact with cardiolipin synthase resulting in a glycerol and a cardiolipin.

Pathway: Cardiolipin Biosynthesis CL(10:0(3-OH)/12:0/10:0(3-OH)/12:0) (SMP0676392)